Valine, leucine, and isoleucine metabolism in Acinetobacter baumannii ZWS1122
Subsystem of AGORA2 Acinetobacter baumannii ZWS1122, a genome-scale metabolic model of Acinetobacter baumannii ZWS1122, version 2.01. It holds 36 reactions and 46 genes.

1. 3-hydroxyisobutyryl-CoA hydrolase (3HBCOAHL), EC 3.1.2.4
   (S)-3-Hydroxyisobutyryl-CoA + H2O -> 3-hydroxy-2-methylpropanoate + CoA + H+  (cytosol)
   Genes: B825_RS28335 or B825_RS19910

2. 3 hydroxyisobutyrate dehydrogenase (HIBD), EC 1.1.1.31
   3-hydroxy-2-methylpropanoate + NAD+ -> 2-methyl-3-oxopropanoate + H+ + NADH  (cytosol)
   Genes: B825_RS19890 or (B825_RS21485 or B825_RS27235 or B825_RS26600 or B825_RS34315 or B825_RS31770)

3. methylmalonate-semialdehyde dehydrogenase (MMSAD1), EC 1.2.1.27
   2-methyl-3-oxopropanoate + CoA + NAD+ -> CO2 + NADH + Propanoyl-CoA  (cytosol)
   Genes: B825_RS32260 or B825_RS19885 or B825_RS37360

4. acyl-CoA dehydrogenase (Isobutiryl-CoA) (ACOADH2), EC 1.3.8.1
   2 isobutyryl-CoA(4-) + O2 -> 2 2-Methylprop-2-enoyl-CoA + 2 H2O  (cytosol)
   Genes: B825_RS27250 or B825_RS31765 or B825_RS29685 or B825_RS19900 or B825_RS27195

5. 2-Methylpropanoyl-coa[c]:(acceptor) 2,3-oxidoreductase (IBCOAMPO), EC 1.3.8.1, 1.3.8.7, 1.3.99.12
   FAD + isobutyryl-CoA(4-) <-> 2-Methylprop-2-enoyl-CoA + FADH2  (cytosol)
   Genes: B825_RS28590

6. dihydroxy-acid dehydratase (2,3-dihydroxy-3-methylbutanoate) (DHAD1), EC 4.2.1.9
   (R)-2,3-Dihydroxy-3-methylbutanoate -> 3-methyl-2-oxobutanoate + H2O  (cytosol)
   Genes: 1223564.3.3594.peg

7. 3-methyl-2-oxobutanoate synthase (3MOBS), EC 2.3.3.13, 4.1.3.12
   3-Carboxy-3-hydroxy-4-methylpentanoate + CoA + H+ <-> 3-methyl-2-oxobutanoate + Acetyl-CoA + H2O  (cytosol)
   Genes: 1223564.3.609.peg

8. Valine Transaminase (VALTA), EC 2.6.1.42, 2.6.1.6
   2-Oxoglutarate + L-valine <-> 3-methyl-2-oxobutanoate + L-glutamate  (cytosol)
   Genes: 1223564.3.3095_18.peg

9. Isoleucine Transaminase (ILETA), EC 2.6.1.42
   2-Oxoglutarate + L-isoleucine <-> 3-methyl-2-oxopentanoate + L-glutamate  (cytosol)
   Genes: 1223564.3.3095_18.peg

10. 2-oxoisovalerate dehydrogenase (acylating; 3-methyl-2-oxopentanoate) (OIVD3), EC 1.2.1.25
   3-methyl-2-oxopentanoate + CoA + NAD+ -> 2-methylbutanoyl-CoA(4-) + CO2 + NADH  (cytosol)

11. (S)-2-methylbutanoyl-coa[c]:acceptor 2,3-oxidoreductase (2MECOAOX), EC 1.3.8.1, 1.3.8.7, 1.3.99.12
   2-methylbutanoyl-CoA(4-) + FAD <-> 2-methylcrotonoyl-CoA(4-) + FADH2  (cytosol)
   Genes: B825_RS28590

12. (S)-2-methylbutanoyl-CoA:oxygen 2,3-oxidoreductase (ACOAD20), EC 1.3.8.1
   2 2-methylbutanoyl-CoA(4-) + O2 -> 2 2-methylcrotonoyl-CoA(4-) + 2 H2O  (cytosol)
   Genes: (B825_RS34840 or B825_RS29875 or B825_RS30720 or B825_RS35050 or B825_RS19940 or B825_RS31000) or (B825_RS27250 or B825_RS27195 or B825_RS29685 or B825_RS31765 or B825_RS19900)

13. Leucine Transaminase (LEUTA), EC 2.6.1.42, 2.6.1.6, 2.6.1.67
   2-Oxoglutarate + L-leucine <-> 4-methyl-2-oxopentanoate + L-glutamate  (cytosol)
   Genes: 1223564.3.3095_18.peg

14. 2-oxoisovalerate dehydrogenase (acylating; 4-methyl-2-oxopentaoate) (OIVD1r), EC 1.2.1.25
   4-methyl-2-oxopentanoate + CoA + NAD+ <-> CO2 + Isovaleryl-CoA + NADH  (cytosol)

15. 3-Methylbutanoyl-CoA:(acceptor) 2,3-oxidoreductase (ACOAD8), EC 1.3.8.4
   FAD + Isovaleryl-CoA <-> 3-methylbut-2-enoyl-CoA(4-) + FADH2  (cytosol)
   Genes: B825_RS27325

16. Methylcrotonyl-CoA carboxylase (MCCCr), EC 6.4.1.4
   3-methylbut-2-enoyl-CoA(4-) + ATP + Bicarbonate <-> trans-3-methylglutaconyl-CoA(5-) + ADP + H+ + phosphate  (cytosol)
   Genes: B825_RS27310 or (unknown gene and B825_RS27320)

17. (S)-3-Hydroxy-3-methylglutaryl-CoA hydro-lyase (MGCOAH), EC 4.2.1.18
   Hydroxymethylglutaryl-CoA <-> trans-3-methylglutaconyl-CoA(5-) + H2O  (cytosol)
   Genes: B825_RS27315

18. (2R,3S)-3-methylmalate:NAD+ oxidoreductase (IPMD2)
   D-erythro-3-Methylmalate + NAD+ -> 2-Oxobutanoate + CO2 + NADH  (cytosol)
   Genes: 1223564.3.554.peg

19. (S)-2-Aceto-2-hydroxybutanoate pyruvate-lyase (carboxylating) (ACHBPL), EC 2.2.1.6
   2-Oxobutanoate + Hydroxy ethyl Thiamin diphosphate <-> (S)-2-Aceto-2-hydroxybutanoate + Thiamine diphosphate  (cytosol)
   Genes: 1223564.3.676_6.peg or 1223564.3.677_7.peg

20. (S)-2-Aceto-2-hydroxybutanoate isomerase (2AHBUTI), EC 1.1.1.86, 5.4.99.3
   (S)-2-Aceto-2-hydroxybutanoate <-> (R)-3-Hydroxy-3-methyl-2-oxopentanoate  (cytosol)
   Genes: B825_RS22665

21. (R)-2,3-Dihydroxy-3-methylpentanoate:NADP+ oxidoreductase (23DHMPO), EC 1.1.1.86
   (R)-2,3-Dihydroxy-3-methylpentanoate + NADP+ <-> (R)-3-Hydroxy-3-methyl-2-oxopentanoate + H+ + NADPH  (cytosol)
   Genes: B825_RS22665

22. ketol-acid reductoisomerase (2-Acetolactate) (KARA2), EC 1.1.1.86
   (S)-2-Aceto-2-hydroxybutanoate + H+ + NADPH <-> (R)-2,3-Dihydroxy-3-methylpentanoate + NADP+  (cytosol)
   Genes: 1223564.3.678.peg

23. Dihydroxy-acid dehydratase (2,3-dihydroxy-3-methylpentanoate) (DHAD2), EC 4.2.1.9
   (R)-2,3-Dihydroxy-3-methylpentanoate -> 3-methyl-2-oxopentanoate + H2O  (cytosol)
   Genes: 1223564.3.3594.peg

24. pyruvatethiamin diphosphate acetaldehydetransferase (ACLS_a), EC 2.2.1.6
   H+ + Pyruvate + Thiamine diphosphate -> CO2 + Hydroxy ethyl Thiamin diphosphate  (cytosol)
   Genes: B825_RS32455 or (B825_RS22660 and B825_RS22655) or B825_RS36430

25. 2-Acetolactate pyruvate-lyase (carboxylating) (ACLS_b), EC 2.2.1.6
   (S)-2-Acetolactate + Thiamine diphosphate <-> Hydroxy ethyl Thiamin diphosphate + Pyruvate  (cytosol)
   Genes: 1223564.3.676_6.peg or 1223564.3.677_7.peg

26. Lipoamide synthase (LPAMS), EC 1.2.4.1
   S-Acetyldihydrolipoamide + Thiamine diphosphate -> Hydroxy ethyl Thiamin diphosphate + lipoamide  (cytosol)
   Genes: B825_RS36430

27. 3-isopropylmalate dehydrogenase (EC 1.1.1.85) (IPMDr)
   3-Carboxy-2-hydroxy-4-methylpentanoate + NAD+ <-> 3-Carboxy-4-methyl-2-oxopentanoate + H+ + NADH  (cytosol)
   Genes: 1223564.3.554.peg

28. 2-Oxo-4-methyl-3-carboxypentanoate decarboxylation (OMCDC), EC 1.1.1.85
   3-Carboxy-4-methyl-2-oxopentanoate + H+ -> 4-methyl-2-oxopentanoate + CO2  (cytosol)

29. 3-isopropylmalate dehydratase (IPPMIa), EC 4.2.1.33
   3-Carboxy-2-hydroxy-4-methylpentanoate <-> 2-Isopropylmaleate + H2O  (cytosol)
   Genes: 1223564.3.551_15.peg or 1223564.3.552_16.peg

30. 2-isopropylmalate hydratase (IPPMIb), EC 4.2.1.33
   2-Isopropylmaleate + H2O <-> 3-Carboxy-3-hydroxy-4-methylpentanoate  (cytosol)
   Genes: 1223564.3.551_15.peg or 1223564.3.552_16.peg

31. ketol-acid reductoisomerase (2,3-dihydroxy-3-methylbutanoate) (KARA1), EC 1.1.1.86
   (R)-2,3-Dihydroxy-3-methylbutanoate + NADP+ <-> (S)-2-Acetolactate + H+ + NADPH  (cytosol)
   Genes: 1223564.3.678.peg

32. (S)-2-Acetolactate isomerase (ALACI), EC 5.4.99.3, 1.1.1.86
   (S)-2-Acetolactate <-> 2-Oxo-3-hydroxyisovalerate  (cytosol)
   Genes: 1223564.3.678.peg

33. ketol-acid reductoisomerase (2,3-dihydroxy-3-methylbutanoate) (KARA3), EC 1.1.1.86
   (R)-2,3-Dihydroxy-3-methylbutanoate + NADP+ <-> 2-Oxo-3-hydroxyisovalerate + H+ + NADPH  (cytosol)
   Genes: 1223564.3.678.peg

34. 2-Methylacetyl-CoA thiolase (MACCOAT), EC 2.3.1.16
   2-methylacetoacetyl-CoA(4-) + CoA -> Acetyl-CoA + Propanoyl-CoA  (cytosol)
   Genes: B825_RS29075 or B825_RS31325 or B825_RS34265 or B825_RS34310 or B825_RS21480

35. methylmalonate-semialdehyde dehydrogenase (malonic semialdehyde) (MMSAD3), EC 1.2.1.27
   CoA + 3-oxopropanoate + NAD+ -> Acetyl-CoA + CO2 + NADH  (cytosol)
   Genes: B825_RS19885 or B825_RS37360 or B825_RS32260

36. 3-oxoacid CoA-transferase (Succinyl-CoA: acetoacetate) (OCOAT1), EC 2.8.3.5
   Acetoacetate + Succinyl-CoA -> Acetoacetyl-CoA + Succinate  (cytosol)